645462.3.PATRIC.KEGGprot.bhi (csbl/cdifficile_diet_interactions): D-Glutamine and D-glutamate metabolism
Organism: an organism or community that the file does not name
4 reactions and 5 genes.
The model file names no subsystems; reactions are grouped by the subsystem or pathway that their identifiers have in BiGG, VMH, KEGG or MetaCyc, so a group may be only a fragment of its pathway.
Identifiers like cdf:CD630_35180 are KEGG genes, often of other species, which seem to stand in for this genome's matching genes.

1. UDP-N-acetylmuramate:L-alanine ligase (ADP-forming), EC 6.3.2.8
   L-Alanine + UDP-MurNAc + ATP → Phosphate + UDP-N-acetylmuramoyl-L-alanine + ADP + H+  (cytosol)
   Genes: cdf:CD630_35180

2. UDP-N-acetylmuramoyl-L-alanine:D-glutamate ligase(ADP-forming), EC 6.3.2.9
   UDP-N-acetylmuramoyl-L-alanine + ATP + D-Glutamate → UDP-N-acetylmuramoyl-L-alanyl-D-glutamate + ADP + Phosphate + H+  (cytosol)
   Genes: cdc:CD196_2494

3. D-Glutamine amidohydrolase, EC 3.5.1.2, 3.5.1.35, 3.5.1.38
   D-Glutamine + H2O → D-Glutamate + NH3  (cytosol)
   Genes: cdf:CD630_05580 or hht:F506_08165

4. Glutamate Racemase, EC 5.1.1.3
   L-Glutamate ⇌ D-Glutamate  (cytosol)
   Genes: cdf:CD630_35620

Genes: cdf:CD630_35180, cdf:CD630_05580, hht:F506_08165, cdc:CD196_2494, cdf:CD630_35620